Terpenoid backbone biosynthesis in Enterococcus faecalis SF24413
Subsystem of AGORA2 Enterococcus faecalis SF24413, a genome-scale metabolic model of Enterococcus faecalis SF24413, version 2.01. It holds 12 reactions and 6 genes.

1. 1-deoxy-D-xylulose 5-phosphate synthase (DXPS), EC 4.1.3.37
   Glyceraldehyde 3-phosphate + H+ + Pyruvate -> CO2 + 1-deoxy-D-xylulose 5-phosphate  (cytosol)

2. 1-deoxy-D-xylulose reductoisomerase (DXPRIi), EC 1.1.1.267
   1-deoxy-D-xylulose 5-phosphate + H+ + NADPH -> 2-C-methyl-D-erythritol 4-phosphate + NADP+  (cytosol)

3. 2-C-methyl-D-erythritol 4-phosphate cytidylyltransferase (MEPCT), EC 2.7.7.60
   2-C-methyl-D-erythritol 4-phosphate + CTP + H+ -> 4-(cytidine 5-diphospho)-2-C-methyl-D-erythritol + Diphosphate  (cytosol)
   Genes: UCC_RS12130

4. 4-(cytidine 5-diphospho)-2-C-methyl-D-erythritol kinase (CDPMEK), EC 2.7.1.148
   4-(cytidine 5-diphospho)-2-C-methyl-D-erythritol + ATP -> 2-phospho-4-(cytidine 5-diphospho)-2-C-methyl-D-erythritol + ADP + H+  (cytosol)
   Genes: UCC_RS18230

5. 2-C-methyl-D-erythritol 2,4-cyclodiphosphate synthase (MECDPS), EC 4.6.1.12
   2-phospho-4-(cytidine 5-diphospho)-2-C-methyl-D-erythritol -> 2-C-methyl-D-erythritol 2,4-cyclodiphosphate + CMP  (cytosol)
   Genes: UCC_RS18185

6. 2C-methyl-D-erythritol 2,4 cyclodiphosphate dehydratase (MECDPDH2), EC 1.17.7.1
   2-C-methyl-D-erythritol 2,4-cyclodiphosphate + NADH -> 1-hydroxy-2-methyl-2-(E)-butenyl 4-diphosphate + H2O + NAD+  (cytosol)

7. 1-hydroxy-2-methyl-2-(E)-butenyl 4-diphosphate reductase (dmpp) (DMPPS), EC 1.17.1.2
   1-hydroxy-2-methyl-2-(E)-butenyl 4-diphosphate + H+ + NADH -> Dimethylallyl diphosphate + H2O + NAD+  (cytosol)

8. geranylgeranyltranstransferase (GGTT), EC 2.5.1.81
   2-trans,6-trans,10-trans-geranylgeranyl diphosphate(3-) + Isopentenyl diphosphate -> all-trans-Pentaprenyl diphosphate + Diphosphate  (cytosol)
   Genes: (UCC_RS17590 or UCC_RS11865) or UCC_RS17585

9. trans-pentaprenyltranstransferase (PPTT), EC 2.5.1.90
   Isopentenyl diphosphate + all-trans-Pentaprenyl diphosphate -> all-trans-Hexaprenyl diphosphate + Diphosphate  (cytosol)
   Genes: (UCC_RS17590 or UCC_RS11865) or UCC_RS17585

10. trans-hexaprenyltranstransferase (HEXTT), EC 2.5.1.30
   all-trans-Hexaprenyl diphosphate + Isopentenyl diphosphate -> all-trans-Heptaprenyl diphosphate + Diphosphate  (cytosol)
   Genes: UCC_RS17585 and (UCC_RS17590 or UCC_RS11865)

11. all-trans-Heptaprenyltransferase (HETT), EC 2.5.1.90
   all-trans-Heptaprenyl diphosphate + Isopentenyl diphosphate -> all-trans-Octaprenyl diphosphate + Diphosphate  (cytosol)

12. prenyl transferase (PREN), EC 2.5.1.30
   Farnesyl diphosphate + 4 Isopentenyl diphosphate -> all-trans-Heptaprenyl diphosphate + 4 Diphosphate  (cytosol)